Fructose and mannose metabolism in an organism or community that the file does not name
Subsystem of iCTH728 (maranasgroup/iCTH669), a genome-scale metabolic model of an organism or community that the file does not name. It holds 5 reactions and 6 genes.
The model file names no subsystems; reactions are grouped by the subsystem or pathway that their identifiers have in BiGG, VMH, KEGG or MetaCyc, so a group may be only a fragment of its pathway.

reaction | equation | compartment | EC | gene rule | PMID
SBTD_D2: D sorbitol dehydrogenase  D fructose producing | NAD_c + Sorbitol_c → D Fructose c + H plus c + NADH_c | cytosol | 1.1.1.14, 1.1.1.15 | CLO1313_RS09270_CDS_1 or CLO1313_RS00395_CDS_1 | -
GFUCS: GDP-L-fucose synthase | GDP L fucose c + NADP_c ⇌ GDP 4 dehydro D rhamnose c + H plus c + NADPH_c | cytosol | 1.1.1.271 | - | -
MAN1PT: Mannose 1 phosphate guanylyltransferase | GTP_c + D Mannose1 phosphate c → GDP mannose c + PPi_c | cytosol | 2.7.7.13 | CLO1313_RS05760_CDS_1 or CLO1313_RS13370_CDS_1 or CLO1313_RS03450_CDS_1 | -
MPAKI: D-mannose-6-phosphate aldose-ketose-isomerase | D mannose 6 phosphate c ⇌ D fructose 6 phosphate c | cytosol | 5.3.1.8 | CLO1313_RS03465_CDS_1 | -
F1PGT: Fucose-1-phosphate guanylyltransferase | L Fuculose1 phosphate c + GTP_c → GDP L fucose c + PPi_c | cytosol | 2.7.7.30 | - | -

Genes: CLO1313_RS09270_CDS_1, CLO1313_RS00395_CDS_1, CLO1313_RS05760_CDS_1, CLO1313_RS13370_CDS_1, CLO1313_RS03450_CDS_1, CLO1313_RS03465_CDS_1